Cardiolipin Biosynthesis CL(8:0/i-13:0/i-15:0/i-24:0) (SMP0433049)

Organism: Mus musculus
Category: Metabolite Pathway / Metabolic

Summary
Cardiolipin (CL) is an important component of the inner mitochondrial membrane where it constitutes about 20% of the total lipid composition. It is essential for the optimal function of numerous enzymes that are involved in mitochondrial energy metabolism (Wikipedia). Cardiolipin biosynthesis occurs mainly in the mitochondria, but there also exists an alternative synthesis route for CDP-diacylglycerol that takes place in the endoplasmic reticulum. This second route may supplement this pathway. All membrane-localized enzymes are coloured dark green in the image. First, dihydroxyacetone phosphate (or glycerone phosphate) from glycolysis is used by the cytosolic enzyme glycerol-3-phosphate dehydrogenase [NAD(+)] to synthesize sn-glycerol 3-phosphate. Second, the mitochondrial outer membrane enzyme glycerol-3-phosphate acyltransferase esterifies an acyl-group to the sn-1 position of sn-glycerol 3-phosphate to form 1-acyl-sn-glycerol 3-phosphate (lysophosphatidic acid or LPA). Third, the enzyme 1-acyl-sn-glycerol-3-phosphate acyltransferase converts LPA into phosphatidic acid (PA or 1,2-diacyl-sn-glycerol 3-phosphate) by esterifying an acyl-group to the sn-2 position of the glycerol backbone. PA is then transferred to the inner mitochondrial membrane to continue cardiolipin synthesis. Fourth, magnesium-dependent phosphatidate cytidylyltransferase catalyzes the conversion of PA into CDP-diacylglycerol. Fifth, CDP-diacylglycerol--glycerol-3-phosphate 3-phosphatidyltransferase synthesizes phosphatidylglycerophosphate (PGP). Sixth, phosphatidylglycerophosphatase and protein-tyrosine phosphatase dephosphorylates PGP to form phosphatidylglycerol (PG). Last, cardiolipin synthase catalyzes the synthesis of cardiolipin by transferring a phosphatidyl group from a second CDP-diacylglycerol to PG. It requires a divalent metal cation cofactor.

References
PMID 3027100, PMID 3755721, PMID 3015943, PMID 1721057, PMID 16682971, PMID 16141072